Fatty acid metabolism in an organism or community that the file does not name
Subsystem of Lu2021_Ylipolytica_MODEL2109130007 (rpazuki/Organisms-Of-Interest), a genome-scale metabolic model of an organism or community that the file does not name. It holds 94 reactions and 17 genes.

1. acetyl-CoA C-acyltransferase (palmitoyl-CoA), EC 2.3.1.16
   3-oxooctadecanoyl-CoA + coenzyme A => acetyl-CoA + palmitoyl-CoA  (peroxisome)
   Genes: YIL160C
   MetaNetX MNXR95204

2. acyl-CoA oxidase (hexadecanoyl-CoA), EC 1.3.3.6
   oxygen + palmitoyl-CoA => hexadec-2-enoyl-CoA + hydrogen peroxide  (peroxisome)
   Genes: YGL205W or YGL205W or YGL205W or YGL205W or YGL205W or YGL205W
   MetaNetX MNXR95367

3. acetyl-CoA C-acyltransferase (tetracosanoyl-CoA), EC 2.3.1.16
   3-oxohexacosanoyl-CoA + coenzyme A => acetyl-CoA + tetracosanoyl-CoA  (peroxisome)
   Genes: YIL160C
   MetaNetX MNXR124343

4. acyl-CoA oxidase (tetracosanoyl-CoA), EC 1.3.3.6
   oxygen + tetracosanoyl-CoA => hydrogen peroxide + trans-tetracos-2-enoyl-CoA  (peroxisome)
   Genes: YGL205W or YGL205W or YGL205W or YGL205W or YGL205W or YGL205W
   Evidence: PMID 12697341

5. acetyl-CoA C-acyltransferase (myristoyl-CoA), EC 2.3.1.16
   3-oxopalmitoyl-CoA + coenzyme A => acetyl-CoA + myristoyl-CoA  (peroxisome)
   Genes: YIL160C
   KEGG R03991; MetaNetX MNXR95203

6. acyl-CoA oxidase (tetradecanoyl-CoA), EC 1.3.3.6
   myristoyl-CoA + oxygen => hydrogen peroxide + trans-tetradec-2-enoyl-CoA  (peroxisome)
   Genes: YGL205W or YGL205W or YGL205W or YGL205W or YGL205W or YGL205W
   MetaNetX MNXR95366

7. acetyl-CoA C-acetyltransferase, EC 2.3.1.9
   2 acetyl-CoA <=> acetoacetyl-CoA + coenzyme A  (cytoplasm)
   Genes: YPL028W
   MetaNetX MNXR95194

8. acetyl-CoA C-acetyltransferase, EC 2.3.1.9
   2 acetyl-CoA <=> acetoacetyl-CoA + coenzyme A  (mitochondrion)
   Genes: YPL028W
   MetaNetX MNXR95194

9. acetyl-CoA C-acyltransferase (lauroyl-CoA), EC 2.3.1.16
   3-oxotetradecanoyl-CoA + coenzyme A => acetyl-CoA + lauroyl-CoA  (peroxisome)
   Genes: YIL160C
   KEGG R03858; MetaNetX MNXR95201

10. acyl-CoA oxidase (dodecanoyl-CoA), EC 1.3.3.6
   lauroyl-CoA + oxygen => hydrogen peroxide + trans-dodec-2-enoyl-CoA  (peroxisome)
   Genes: YGL205W or YGL205W or YGL205W or YGL205W or YGL205W or YGL205W
   MetaNetX MNXR95365

11. acetyl-CoA C-acyltransferase (octanoyl-CoA), EC 2.3.1.16
   3-oxodecanoyl-CoA + coenzyme A => acetyl-CoA + octanoyl-CoA  (peroxisome)
   Genes: YIL160C
   KEGG R03778; MetaNetX MNXR95198

12. acyl-CoA oxidase (octanoyl-CoA), EC 1.3.3.6
   octanoyl-CoA + oxygen => hydrogen peroxide + trans-oct-2-enoyl-CoA  (peroxisome)
   Genes: YGL205W or YGL205W or YGL205W or YGL205W or YGL205W or YGL205W
   Evidence: PMID 12697341

13. acetyl-CoA C-acyltransferase (decanoyl-CoA), EC 2.3.1.16
   3-oxolauroyl-CoA + coenzyme A => acetyl-CoA + decanoyl-CoA  (peroxisome)
   Genes: YIL160C
   KEGG R04742; MetaNetX MNXR95200

14. acyl-CoA oxidase (decanoyl-CoA), EC 1.3.3.6
   decanoyl-CoA + oxygen => hydrogen peroxide + trans-dec-2-enoyl-CoA  (peroxisome)
   Genes: YGL205W or YGL205W or YGL205W or YGL205W or YGL205W or YGL205W
   MetaNetX MNXR127526

15. acetyl-Coa carboxylase, EC 6.3.4.14, 6.4.1.2
   acetyl-CoA + ATP + bicarbonate => ADP + H+ + malonyl-CoA + phosphate  (mitochondrion)
   Genes: YNR016C
   Evidence: PMID 14761959
   KEGG R00742; MetaNetX MNXR95219

16. acetyl-CoA carboxylase, reaction, EC 6.3.4.14
   acetyl-CoA + ATP + bicarbonate => ADP + H+ + malonyl-CoA + phosphate  (cytoplasm)
   Genes: YDL141W and YNR016C
   KEGG R00742; MetaNetX MNXR95219

17. fatty-acyl-CoA synthase (n-C16:0CoA), EC 2.3.1.86
   acetyl-CoA + 21 H+ + 7 malonyl-CoA + 14 NADPH => 7 carbon dioxide + 7 coenzyme A + 7 H2O + 14 NADP(+) + palmitoyl-CoA  (cytoplasm)
   Genes: YKL182W and YPL231W
   Evidence: PMID 22345606

18. fatty-acyl-CoA synthase (n-C18:0CoA), EC 2.3.1.86
   acetyl-CoA + 24 H+ + 8 malonyl-CoA + 16 NADPH => 8 carbon dioxide + 8 coenzyme A + 8 H2O + 16 NADP(+) + stearoyl-CoA  (cytoplasm)
   Genes: YKL182W and YPL231W
   Evidence: PMID 22345606

19. acyl-CoA oxidase (hexacosanoyl-CoA), EC 1.3.3.6
   hexacosanoyl-CoA + oxygen => hydrogen peroxide + trans-hexacos-2-enoyl-CoA  (peroxisome)
   Genes: YGL205W or YGL205W or YGL205W or YGL205W or YGL205W or YGL205W
   MetaNetX MNXR124346

20. B-ketoacyl-ACP synthase (acetoacetyl-ACP), EC 2.3.1.41
   acetyl-ACP + carboxyacetyl-ACP + H+ => carbon dioxide + ACP1 + acetoacetyl-ACP  (mitochondrion)
   Genes: YER061C and YKL192C
   Evidence: PMID 8412701

21. 3-oxoacyl-ACP reductase (3-hydroxybutanoyl-ACP), EC 1.1.1.100
   H+ + NADPH + acetoacetyl-ACP => NADP(+) + 3-hydroxybutanoyl-ACP  (mitochondrion)
   Genes: YKL055C
   Evidence: PMID 9388293

22. enoyl-ACP reductase (butanoyl-ACP), EC 1.3.1.104
   H+ + NADPH + trans-but-2-enoyl-ACP => NADP(+) + butanoyl-ACP  (mitochondrion)
   Genes: YBR026C
   Evidence: PMID 11509667

23. B-ketoacyl-ACP synthase (3-oxo-hexanoyl-ACP), EC 2.3.1.41
   carboxyacetyl-ACP + H+ + butanoyl-ACP => carbon dioxide + ACP1 + 3-oxo-hexanoyl-ACP  (mitochondrion)
   Genes: YER061C and YKL192C
   Evidence: PMID 8412701

24. 3-oxoacyl-ACP reductase (3-hydroxyhexanoyl-ACP), EC 1.1.1.100
   H+ + NADPH + 3-oxo-hexanoyl-ACP => NADP(+) + 3-hydroxyhexanoyl-ACP  (mitochondrion)
   Genes: YKL055C
   Evidence: PMID 9388293

25. enoyl-ACP reductase (hexanoyl-ACP), EC 1.3.1.104
   H+ + NADPH + trans-hex-2-enoyl-ACP => NADP(+) + hexanoyl-ACP  (mitochondrion)
   Genes: YBR026C
   Evidence: PMID 11509667

26. B-ketoacyl-ACP synthase (3-oxo-octanoyl-ACP), EC 2.3.1.41
   carboxyacetyl-ACP + H+ + hexanoyl-ACP => carbon dioxide + ACP1 + 3-oxo-octanoyl-ACP  (mitochondrion)
   Genes: YER061C and YKL192C
   Evidence: PMID 8412701

27. 3-oxoacyl-ACP reductase (3-hydroxyoctanoyl-ACP), EC 1.1.1.100
   H+ + NADPH + 3-oxo-octanoyl-ACP => NADP(+) + 3-hydroxyoctanoyl-ACP  (mitochondrion)
   Genes: YKL055C
   Evidence: PMID 9388293

28. enoyl-ACP reductase (octanoyl-ACP), EC 1.3.1.104
   H+ + NADPH + trans-oct-2-enoyl-ACP => NADP(+) + octanoyl-ACP  (mitochondrion)
   Genes: YBR026C
   Evidence: PMID 11509667

29. B-ketoacyl-CoA reductase ((S)-3-hydroxytetradecanoyl-CoA), EC 1.1.1.330
   H+ + 3-oxotetradecanoyl-CoA + NADPH => NADP(+) + (S)-3-hydroxytetradecanoyl-CoA  (endoplasmic reticulum membrane)
   Genes: YBR159W
   Evidence: PMID 22345606

30. B-hydroxyacyl-CoA dehydratase (trans-tetradec-2-enoyl-CoA), EC 4.2.1.134
   (S)-3-hydroxytetradecanoyl-CoA <=> H2O + trans-tetradec-2-enoyl-CoA  (endoplasmic reticulum membrane)
   Genes: YJL097W
   Evidence: PMID 22345606
   MetaNetX MNXR97891

31. trans-2-enoyl-CoA reductase (n-C14:0CoA), EC 1.3.1.93
   H+ + NADPH + trans-tetradec-2-enoyl-CoA => myristoyl-CoA + NADP(+)  (endoplasmic reticulum membrane)
   Genes: YDL015C
   Evidence: PMID 22345606
   MetaNetX MNXR95374

32. fatty-acid--CoA ligase (tetradecanoate), ER membrane, EC 6.2.1.3
   coenzyme A + ATP + myristate <=> myristoyl-CoA + AMP + diphosphate  (endoplasmic reticulum membrane)
   Genes: YOR317W
   Evidence: PMID 22345606
   MetaNetX MNXR126663

33. B-ketoacyl-CoA reductase ((S)-3-hydroxypalmitoyl-CoA), EC 1.1.1.330
   H+ + 3-oxopalmitoyl-CoA + NADPH => NADP(+) + (S)-3-hydroxypalmitoyl-CoA  (endoplasmic reticulum membrane)
   Genes: YBR159W
   Evidence: PMID 22345606

34. B-hydroxyacyl-CoA dehydratase (trans-hexadec-2-enoyl-CoA), EC 4.2.1.134
   (S)-3-hydroxypalmitoyl-CoA <=> H2O + trans-hexadec-2-enoyl-CoA  (endoplasmic reticulum membrane)
   Genes: YJL097W
   Evidence: PMID 22345606

35. trans-2-enoyl-CoA reductase (n-C16:0CoA), EC 1.3.1.93
   H+ + NADPH + trans-hexadec-2-enoyl-CoA => palmitoyl-CoA + NADP(+)  (endoplasmic reticulum membrane)
   Genes: YDL015C
   Evidence: PMID 22345606

36. elongase II (3-oxooctadecanoyl-CoA), EC 2.3.1.199
   malonyl-CoA + H+ + palmitoyl-CoA => carbon dioxide + coenzyme A + 3-oxooctadecanoyl-CoA  (endoplasmic reticulum membrane)
   Genes: YCR034W
   Evidence: PMID 22345606
   MetaNetX MNXR94939

37. B-ketoacyl-CoA reductase (3-hydroxyoctadecanoyl-CoA), EC 1.1.1.330
   H+ + 3-oxooctadecanoyl-CoA + NADPH => NADP(+) + 3-hydroxyoctadecanoyl-CoA  (endoplasmic reticulum membrane)
   Genes: YBR159W
   Evidence: PMID 22345606
   MetaNetX MNXR103465

38. B-hydroxyacyl-CoA dehydratase (trans-octadec-2-enoyl-CoA), EC 4.2.1.134
   3-hydroxyoctadecanoyl-CoA <=> H2O + trans-octadec-2-enoyl-CoA  (endoplasmic reticulum membrane)
   Genes: YJL097W
   Evidence: PMID 22345606
   MetaNetX MNXR103466

39. trans-2-enoyl-CoA reductase (n-C18:0CoA), EC 1.3.1.93
   H+ + NADPH + trans-octadec-2-enoyl-CoA => stearoyl-CoA + NADP(+)  (endoplasmic reticulum membrane)
   Genes: YDL015C
   Evidence: PMID 22345606
   MetaNetX MNXR97895

40. elongase II or III (3-oxoicosanoyl-CoA), EC 2.3.1.199
   malonyl-CoA + H+ + stearoyl-CoA => carbon dioxide + coenzyme A + 3-oxoicosanoyl-CoA  (endoplasmic reticulum membrane)
   Genes: YCR034W
   Evidence: PMID 22345606
   MetaNetX MNXR103450

41. B-ketoacyl-CoA reductase (3-hydroxyicosanoyl-CoA), EC 1.1.1.330
   H+ + 3-oxoicosanoyl-CoA + NADPH => NADP(+) + 3-hydroxyicosanoyl-CoA  (endoplasmic reticulum membrane)
   Genes: YBR159W
   Evidence: PMID 22345606
   MetaNetX MNXR103451

42. B-hydroxyacyl-CoA dehydratase (trans-icos-2-enoyl-CoA), EC 4.2.1.134
   3-hydroxyicosanoyl-CoA <=> H2O + trans-icos-2-enoyl-CoA  (endoplasmic reticulum membrane)
   Genes: YJL097W
   Evidence: PMID 22345606

43. trans-2-enoyl-CoA reductase (n-C20:0CoA), EC 1.3.1.93
   H+ + NADPH + trans-icos-2-enoyl-CoA => icosanoyl-CoA + NADP(+)  (endoplasmic reticulum membrane)
   Genes: YDL015C
   Evidence: PMID 22345606

44. elongase II or III (3-oxodocosanoyl-CoA), EC 2.3.1.199
   malonyl-CoA + H+ + icosanoyl-CoA => carbon dioxide + coenzyme A + 3-oxodocosanoyl-CoA  (endoplasmic reticulum membrane)
   Genes: YCR034W
   Evidence: PMID 22345606

45. B-ketoacyl-CoA reductase (3-hydroxydocosanoyl-CoA), EC 1.1.1.330
   H+ + 3-oxodocosanoyl-CoA + NADPH => NADP(+) + 3-hydroxydocosanoyl-CoA  (endoplasmic reticulum membrane)
   Genes: YBR159W
   Evidence: PMID 22345606
   MetaNetX MNXR103455

46. B-hydroxyacyl-CoA dehydratase (trans-docos-2-enoyl-CoA), EC 4.2.1.134
   3-hydroxydocosanoyl-CoA <=> H2O + trans-docos-2-enoyl-CoA  (endoplasmic reticulum membrane)
   Genes: YJL097W
   Evidence: PMID 22345606

47. trans-2-enoyl-CoA reductase (n-C22:0CoA), EC 1.3.1.93
   H+ + NADPH + trans-docos-2-enoyl-CoA => docosanoyl-CoA + NADP(+)  (endoplasmic reticulum membrane)
   Genes: YDL015C
   Evidence: PMID 22345606

48. elongase II or III (3-oxotetracosanoyl-CoA), EC 2.3.1.199
   malonyl-CoA + H+ + docosanoyl-CoA => carbon dioxide + coenzyme A + 3-oxotetracosanoyl-CoA  (endoplasmic reticulum membrane)
   Genes: YCR034W
   Evidence: PMID 22345606

49. B-ketoacyl-CoA reductase (3-hydroxytetracosanoyl-CoA), EC 1.1.1.330
   H+ + 3-oxotetracosanoyl-CoA + NADPH => NADP(+) + 3-hydroxytetracosanoyl-CoA  (endoplasmic reticulum membrane)
   Genes: YBR159W
   Evidence: PMID 22345606
   MetaNetX MNXR103459

50. B-hydroxyacyl-CoA dehydratase (trans-tetracos-2-enoyl-CoA), EC 4.2.1.134
   3-hydroxytetracosanoyl-CoA <=> H2O + trans-tetracos-2-enoyl-CoA  (endoplasmic reticulum membrane)
   Genes: YJL097W
   Evidence: PMID 22345606

51. trans-2-enoyl-CoA reductase (n-C24:0CoA), EC 1.3.1.93
   H+ + NADPH + trans-tetracos-2-enoyl-CoA => tetracosanoyl-CoA + NADP(+)  (endoplasmic reticulum membrane)
   Genes: YDL015C
   Evidence: PMID 22345606

52. stearoyl-CoA desaturase (n-C18:0CoA -> n-C18:1CoA), ER membrane, EC 1.14.19.1
   H+ + stearoyl-CoA + oxygen + NADH => 2 H2O + NAD + oleoyl-CoA  (endoplasmic reticulum membrane)
   Genes: YGL055W
   Evidence: PMID 22345606

53. fatty-acid--CoA ligase (octadecenoate), ER membrane, EC 6.2.1.3
   coenzyme A + ATP + oleate <=> oleoyl-CoA + AMP + diphosphate  (endoplasmic reticulum membrane)
   Genes: YOR317W
   Evidence: PMID 22345606
   MetaNetX MNXR122919

54. fatty-acid--CoA ligase (octadecanoate), ER membrane, EC 6.2.1.3
   coenzyme A + ATP + stearate <=> stearoyl-CoA + AMP + diphosphate  (endoplasmic reticulum membrane)
   Genes: YOR317W
   Evidence: PMID 22345606
   MetaNetX MNXR99164

55. palmitoyl-CoA desaturase (n-C16:0CoA -> n-C16:1CoA), ER membrane, EC 1.14.19.1
   H+ + palmitoyl-CoA + oxygen + NADH => 2 H2O + palmitoleoyl-CoA(4-) + NAD  (endoplasmic reticulum membrane)
   Genes: YGL055W
   Evidence: PMID 22345606

56. fatty-acid--CoA ligase (hexadecenoate), ER membrane, EC 6.2.1.3
   coenzyme A + ATP + palmitoleate <=> palmitoleoyl-CoA(4-) + AMP + diphosphate  (endoplasmic reticulum membrane)
   Genes: YOR317W
   Evidence: PMID 22345606
   MetaNetX MNXR126667

57. fatty-acid--CoA ligase (hexadecanoate), ER membrane, EC 6.2.1.3
   coenzyme A + ATP + palmitate <=> palmitoyl-CoA + AMP + diphosphate  (endoplasmic reticulum membrane)
   Genes: YOR317W
   Evidence: PMID 22345606
   MetaNetX MNXR99153

58. B-ketoacyl-CoA reductase ((S)-3-hydroxyhexacosanoyl-CoA), EC 1.1.1.330
   H+ + 3-oxohexacosanoyl-CoA + NADPH => NADP(+) + (S)-3-hydroxyhexacosanoyl-CoA  (endoplasmic reticulum membrane)
   Genes: YBR159W
   Evidence: PMID 22345606

59. B-hydroxyacyl-CoA dehydratase (trans-hexacos-2-enoyl-CoA), EC 4.2.1.134
   (S)-3-hydroxyhexacosanoyl-CoA <=> H2O + trans-hexacos-2-enoyl-CoA  (endoplasmic reticulum membrane)
   Genes: YJL097W
   Evidence: PMID 22345606

60. trans-2-enoyl-CoA reductase (n-C26:0CoA), EC 1.3.1.93
   H+ + NADPH + trans-hexacos-2-enoyl-CoA => NADP(+) + hexacosanoyl-CoA  (endoplasmic reticulum membrane)
   Genes: YDL015C
   Evidence: PMID 22345606
   MetaNetX MNXR118013

61. fatty-acid--CoA ligase (dodecanoate), ER membrane, EC 6.2.1.3
   coenzyme A + ATP + laurate <=> lauroyl-CoA + AMP + diphosphate  (endoplasmic reticulum membrane)
   Genes: YOR317W
   Evidence: PMID 22345606
   MetaNetX MNXR120051

62. fatty-acid--CoA ligase (dodecanoate), lipid particle, EC 6.2.1.3
   coenzyme A + ATP + laurate <=> diphosphate + AMP + lauroyl-CoA  (lipid particle)
   Genes: YOR317W
   Evidence: PMID 22345606
   MetaNetX MNXR120051

63. fatty-acid--CoA ligase (tetradecanoate), lipid particle, EC 6.2.1.3
   coenzyme A + ATP + myristate <=> diphosphate + AMP + myristoyl-CoA  (lipid particle)
   Genes: YOR317W
   Evidence: PMID 22345606
   MetaNetX MNXR126663

64. fatty-acid--CoA ligase (hexadecanoate), lipid particle, EC 6.2.1.3
   coenzyme A + ATP + palmitate <=> diphosphate + AMP + palmitoyl-CoA  (lipid particle)
   Genes: YOR317W
   Evidence: PMID 22345606
   MetaNetX MNXR99153

65. fatty-acid--CoA ligase (hexadecenoate), lipid particle, EC 6.2.1.3
   coenzyme A + ATP + palmitoleate <=> diphosphate + AMP + palmitoleoyl-CoA(4-)  (lipid particle)
   Genes: YOR317W
   Evidence: PMID 22345606
   MetaNetX MNXR126667

66. fatty-acid--CoA ligase (octadecanoate), lipid particle, EC 6.2.1.3
   coenzyme A + ATP + stearate <=> diphosphate + AMP + stearoyl-CoA  (lipid particle)
   Genes: YOR317W
   Evidence: PMID 22345606
   MetaNetX MNXR99164

67. fatty-acid--CoA ligase (octadecenoate), lipid particle, EC 6.2.1.3
   coenzyme A + ATP + oleate <=> diphosphate + AMP + oleoyl-CoA  (lipid particle)
   Genes: YOR317W
   Evidence: PMID 22345606
   MetaNetX MNXR122919

68. fatty-acid--CoA ligase (arachidate), cell envelope, EC 6.2.1.3
   ATP + coenzyme A + arachidate <=> AMP + diphosphate + icosanoyl-CoA  (cell envelope)
   Genes: YOR317W
   Evidence: PMID 22345606

69. fatty-acid--CoA ligase (behenate), cell envelope, EC 6.2.1.3
   ATP + coenzyme A + behenate <=> AMP + diphosphate + docosanoyl-CoA  (cell envelope)
   Genes: YOR317W
   Evidence: PMID 22345606

70. fatty-acid--CoA ligase (lignoceric acid), cell envelope, EC 6.2.1.3
   ATP + coenzyme A + lignoceric acid <=> AMP + diphosphate + tetracosanoyl-CoA  (cell envelope)
   Genes: YOR317W
   Evidence: PMID 22345606
   MetaNetX MNXR126665

71. fatty-acid--CoA ligase (cerotic acid), cell envelope, EC 6.2.1.3
   ATP + coenzyme A + cerotic acid <=> AMP + diphosphate + hexacosanoyl-CoA  (cell envelope)
   Genes: YOR317W
   Evidence: PMID 22345606
   MetaNetX MNXR128076

72. acyl-CoA oxidase (palmitoleoyl-CoA), EC 1.3.3.6
   oxygen + palmitoleoyl-CoA(4-) => hydrogen peroxide + trans-2,cis-9-hexadecadienoyl-CoA  (peroxisome)
   Genes: YGL205W or YGL205W or YGL205W or YGL205W or YGL205W or YGL205W
   Evidence: PMID 12697341

73. acyl-CoA oxidase (oleoyl-CoA), EC 1.3.3.6
   oleoyl-CoA + oxygen => hydrogen peroxide + trans-2,cis-9-octadecadienoyl-CoA  (peroxisome)
   Genes: YGL205W or YGL205W or YGL205W or YGL205W or YGL205W or YGL205W
   Evidence: PMID 12697341

74. acetyl-CoA C-acyltransferase (acetyl-CoA), EC 2.3.1.16
   coenzyme A + acetoacetyl-CoA => 2 acetyl-CoA  (peroxisome)
   Genes: YIL160C
   Evidence: PMID 12697341
   MetaNetX MNXR95194

75. acetyl-CoA C-acyltransferase (butanoyl-CoA), EC 2.3.1.16
   coenzyme A + 3-oxohexanoyl-CoA => acetyl-CoA + butanoyl-CoA  (peroxisome)
   Genes: YIL160C
   Evidence: PMID 12697341

76. acyl-CoA oxidase (butanoyl-CoA), EC 1.3.3.6
   oxygen + butanoyl-CoA => hydrogen peroxide + but-2-enoyl-CoA  (peroxisome)
   Genes: YGL205W or YGL205W or YGL205W or YGL205W or YGL205W or YGL205W
   Evidence: PMID 12697341

77. acetyl-CoA C-acyltransferase (hexanoyl-CoA), EC 2.3.1.16
   coenzyme A + 3-oxooctanoyl-CoA => acetyl-CoA + hexanoyl-CoA  (peroxisome)
   Genes: YIL160C
   Evidence: PMID 12697341

78. acyl-CoA oxidase (hexanoyl-CoA), EC 1.3.3.6
   oxygen + hexanoyl-CoA => hydrogen peroxide + trans-hex-2-enoyl-CoA  (peroxisome)
   Genes: YGL205W or YGL205W or YGL205W or YGL205W or YGL205W or YGL205W
   Evidence: PMID 12697341

79. acetyl-CoA C-acyltransferase (stearoyl-CoA), EC 2.3.1.16
   coenzyme A + 3-oxoicosanoyl-CoA => acetyl-CoA + stearoyl-CoA  (peroxisome)
   Genes: YIL160C
   Evidence: PMID 12697341

80. acyl-CoA oxidase (octadecanoyl-CoA), EC 1.3.3.6
   oxygen + stearoyl-CoA => hydrogen peroxide + trans-octadec-2-enoyl-CoA  (peroxisome)
   Genes: YGL205W or YGL205W or YGL205W or YGL205W or YGL205W or YGL205W
   MetaNetX MNXR95368

81. acetyl-CoA C-acyltransferase (icosanoyl-CoA), EC 2.3.1.16
   coenzyme A + 3-oxodocosanoyl-CoA => acetyl-CoA + icosanoyl-CoA  (peroxisome)
   Genes: YIL160C
   Evidence: PMID 12697341

82. acyl-CoA oxidase (icosanoyl-CoA), EC 1.3.3.6
   oxygen + icosanoyl-CoA => hydrogen peroxide + trans-icos-2-enoyl-CoA  (peroxisome)
   Genes: YGL205W or YGL205W or YGL205W or YGL205W or YGL205W or YGL205W
   Evidence: PMID 12697341

83. acetyl-CoA C-acyltransferase (docosanoyl-CoA), EC 2.3.1.16
   coenzyme A + 3-oxotetracosanoyl-CoA => acetyl-CoA + docosanoyl-CoA  (peroxisome)
   Genes: YIL160C
   Evidence: PMID 12697341

84. acyl-CoA oxidase (docosanoyl-CoA), EC 1.3.3.6
   oxygen + docosanoyl-CoA => hydrogen peroxide + trans-docos-2-enoyl-CoA  (peroxisome)
   Genes: YGL205W or YGL205W or YGL205W or YGL205W or YGL205W or YGL205W
   Evidence: PMID 12697341

85. acetyl-CoA C-acyltransferase (cis-tetradec-7-enoyl-CoA), EC 2.3.1.16
   coenzyme A + 3-oxo-cis-hexadec-9-enoyl-CoA => acetyl-CoA + cis-tetradec-7-enoyl-CoA  (peroxisome)
   Genes: YIL160C
   Evidence: PMID 12697341

86. acyl-CoA oxidase (cis-tetradec-7-enoyl-CoA), EC 1.3.3.6
   oxygen + cis-tetradec-7-enoyl-CoA => hydrogen peroxide + trans-2,cis-7-tetradecadienoyl-CoA  (peroxisome)
   Genes: YGL205W or YGL205W or YGL205W or YGL205W or YGL205W or YGL205W
   Evidence: PMID 12697341

87. acetyl-CoA C-acyltransferase (cis-dodec-5-enoyl-CoA), EC 2.3.1.16
   coenzyme A + 3-oxo-cis-tetradec-7-enoyl-CoA => acetyl-CoA + cis-dodec-5-enoyl-CoA  (peroxisome)
   Genes: YIL160C
   Evidence: PMID 12697341

88. acyl-CoA oxidase (cis-dodec-5-enoyl-CoA), EC 1.3.3.6
   oxygen + cis-dodec-5-enoyl-CoA => hydrogen peroxide + trans-2,cis-5-dodecadienoyl-CoA  (peroxisome)
   Genes: YGL205W or YGL205W or YGL205W or YGL205W or YGL205W or YGL205W
   Evidence: PMID 12697341

89. acetyl-CoA C-acyltransferase (cis-dec-3-enoyl-CoA), EC 2.3.1.16
   coenzyme A + 3-oxo-cis-dodec-5-enoyl-CoA => acetyl-CoA + cis-dec-3-enoyl-CoA  (peroxisome)
   Genes: YIL160C
   Evidence: PMID 12697341

90. acetyl-CoA C-acyltransferase (cis-hexadec-7-enoyl-CoA), EC 2.3.1.16
   coenzyme A + 3-oxo-cis-octadec-9-enoyl-CoA => acetyl-CoA + cis-hexadec-7-enoyl-CoA  (peroxisome)
   Genes: YIL160C
   Evidence: PMID 12697341

91. acyl-CoA oxidase (cis-hexadec-7-enoyl-CoA), EC 1.3.3.6
   oxygen + cis-hexadec-7-enoyl-CoA => hydrogen peroxide + trans-2,cis-7-hexadecadienoyl-CoA  (peroxisome)
   Genes: YGL205W or YGL205W or YGL205W or YGL205W or YGL205W or YGL205W
   Evidence: PMID 12697341

92. acetyl-CoA C-acyltransferase (cis-tetradec-5-enoyl-CoA), EC 2.3.1.16
   coenzyme A + 3-oxo-cis-hexadec-7-enoyl-CoA => acetyl-CoA + cis-tetradec-5-enoyl-CoA  (peroxisome)
   Genes: YIL160C
   Evidence: PMID 12697341

93. acyl-CoA oxidase (cis-tetradec-5-enoyl-CoA), EC 1.3.3.6
   oxygen + cis-tetradec-5-enoyl-CoA => hydrogen peroxide + trans-2,cis-5-tetradecadienoyl-CoA  (peroxisome)
   Genes: YGL205W or YGL205W or YGL205W or YGL205W or YGL205W or YGL205W
   Evidence: PMID 12697341

94. acetyl-CoA C-acyltransferase (cis-dodec-3-enoyl-CoA), EC 2.3.1.16
   coenzyme A + 3-oxo-cis-tetradec-5-enoyl-CoA => acetyl-CoA + cis-dodec-3-enoyl-CoA  (peroxisome)
   Genes: YIL160C
   Evidence: PMID 12697341